blankName (saracardoso/Metabolic_Models), a genome-scale metabolic model of Homo sapiens: subsystems with one or two reactions

Fatty acid desaturation (odd-chain)
1. MAR02288, EC 1.14.19.1
   H+ + heptadecanoyl-CoA + NADPH + O2 => (10Z)-heptadecenoyl-CoA + 2 H2O + NADP+  (cytosol)
   Genes: SCD or SCD5
2. MAR02289, EC 1.14.19.1
   H+ + heptadecanoyl-CoA + NADPH + O2 => 9-heptadecenoyl-CoA + 2 H2O + NADP+  (cytosol)
   Genes: SCD or SCD5

Lipoic acid metabolism
1. MAR06397, EC 1.8.1.4
   H+ + lipoic acid + NADH <=> dihydrolipoate + NAD+  (cytosol)
   Genes: DLD

Beta oxidation of odd-chain fatty acids (peroxisomal)
1. MAR03056
   10 CoA + 10 H2O + 10 NAD+ + 10 O2 + tricosanoyl-CoA => 10 acetyl-CoA + 10 H+ + 10 H2O2 + 10 NADH + propanoyl-CoA  (peroxisome)
   Evidence: PMID 16756494 Closed in the default model.

Urea cycle
1. Carbon-Dioxide:Ammonia Ligase (ADP-Forming, Carbamate-Phosphorylating), EC 6.3.4.16
   2 ATP + CO2 + H2O + NH4+ => 2 ADP + carbamoyl-phosphate + 3 H+ + Pi  (mitochondria)
   Genes: CPS1
   Evidence: PMID 15897806, 175068, 2893372, 3886433, 4347313, 7248316
2. RE0691C
   4-aminobutanal <=> 1-pyrroline + H2O  (cytosol)
   Evidence: PMID 10047787, 7040832

Vitamin C metabolism
1. RE2898C, EC 1.1.1.188
   monodehydroascorbate => dehydroascorbic acid + H+  (cytosol)
   Evidence: PMID 11160563

Vitamin B2 metabolism
1. FAD Diphosphatase
   FAD + H2O => AMP + 2 H+ + FMN  (extracellular)
   Genes: ENPP1

CoA catabolism
1. Lysosomal Acid Phosphorylase (CoA)
   H2O + CoA => Pi + dephospho-CoA  (extracellular) Closed in the default model.

Hippurate metabolism
1. Benzoyl Coenzyme A Formation
   ATP + CoA + benzoate => AMP + PPi + Benzoyl Coenzyme A  (mitochondria)
   Evidence: PMID 20849615, 23342949
2. Hippurate (Benzoylglycinate) Formation
   glycine + Benzoyl Coenzyme A => CoA + H+ + hippurate  (mitochondria)
   Evidence: PMID 20849615, 23342949